Pathway: Carbon metabolism - Pseudobacillus badius
KEGG pathway bbad01200
Organism: Pseudobacillus badius (Prokaryotes > Bacteria > Bacilli > Pseudobacillus)
Projected from a reference pathway through KEGG orthologs, so not all of it need apply to this organism.
Class: Pathway map

[Citrate cycle (TCA cycle, Krebs cycle) (module M00009, complete in this genome)]
(1) Acetyl-CoA + Oxaloacetate <=> Citrate. Citrate + CoA <=> Acetyl-CoA + H2O + Oxaloacetate (R00351, EC 2.3.3.1, 2.3.3.5). Catalysed by citrate synthase: citZ (K7T73_14680).
(2) Citrate => Isocitrate. Citrate <=> cis-Aconitate + H2O (R01325, EC 4.2.1.3). Catalysed by aconitate hydratase: K7T73_02175, acnA (K7T73_07370). Then: Isocitrate <=> cis-Aconitate + H2O (R01900, EC 4.2.1.3). Catalysed by aconitate hydratase: K7T73_02175, acnA. Alternatively: Citrate <=> Isocitrate (R01324, EC 4.2.1.3). Catalysed by aconitate hydratase: K7T73_02175, acnA.
(3) Isocitrate => 2-Oxoglutarate. Isocitrate + NADP+ <=> Oxalosuccinate + NADPH + H+ (R01899, EC 1.1.1.42). Catalysed by isocitrate dehydrogenase: icd (K7T73_14675). Then: Oxalosuccinate <=> 2-Oxoglutarate + CO2 (R00268, EC 1.1.1.42). Catalysed by isocitrate dehydrogenase: icd. Alternatively: Isocitrate + NADP+ <=> 2-Oxoglutarate + CO2 + NADPH + H+ (R00267, EC 1.1.1.42). Catalysed by isocitrate dehydrogenase: icd.
(4) 2-Oxoglutarate + Enzyme N6-(lipoyl)lysine => [Dihydrolipoyllysine-residue succinyltransferase] S-succinyldihydrolipoyllysine. 2-Oxoglutarate + Thiamin diphosphate <=> 3-Carboxy-1-hydroxypropyl-ThPP + CO2 (R00621, EC 1.2.4.2). Catalysed by 2-oxoglutarate dehydrogenase E1 component: K7T73_07860. Then: 3-Carboxy-1-hydroxypropyl-ThPP + Enzyme N6-(lipoyl)lysine <=> [Dihydrolipoyllysine-residue succinyltransferase] S-succinyldihydrolipoyllysine + Thiamin diphosphate (R03316, EC 1.2.4.2). Catalysed by 2-oxoglutarate dehydrogenase E1 component: K7T73_07860. Alternatively: 2-Oxoglutarate + Enzyme N6-(lipoyl)lysine <=> [Dihydrolipoyllysine-residue succinyltransferase] S-succinyldihydrolipoyllysine + CO2 (R01700, EC 1.2.4.2). Catalysed by 2-oxoglutarate dehydrogenase E1 component: K7T73_07860.
(5) [Dihydrolipoyllysine-residue succinyltransferase] S-succinyldihydrolipoyllysine => Succinyl-CoA + Enzyme N6-(dihydrolipoyl)lysine. Succinyl-CoA + Enzyme N6-(dihydrolipoyl)lysine <=> CoA + [Dihydrolipoyllysine-residue succinyltransferase] S-succinyldihydrolipoyllysine (R02570, EC 2.3.1.61). Catalysed by 2-oxoglutarate dehydrogenase E2 component (dihydrolipoamide succinyltransferase): odhB (K7T73_07865).
(6) Enzyme N6-(dihydrolipoyl)lysine => Enzyme N6-(lipoyl)lysine. Enzyme N6-(dihydrolipoyl)lysine + NAD+ <=> Enzyme N6-(lipoyl)lysine + NADH + H+ (R07618, EC 1.8.1.4). Catalysed by dihydrolipoyl dehydrogenase: lpdA (K7T73_05485), lpdA (K7T73_12080), lpdA (K7T73_17775), lpdA (K7T73_18015).
* Alternative to steps 4-5: 2-Oxoglutarate <=> Succinyl-CoA. 2 Reduced ferredoxin + Succinyl-CoA + CO2 + 2 H+ <=> 2 Oxidized ferredoxin + 2-Oxoglutarate + CoA (R01197, EC 1.2.7.11, 1.2.7.3). Catalysed by 2-oxoglutarate/2-oxoacid ferredoxin oxidoreductase subunit alpha: K7T73_06610; 2-oxoglutarate/2-oxoacid ferredoxin oxidoreductase subunit beta: K7T73_06615.
(7) Succinyl-CoA <=> Succinate. ATP + Succinate + CoA <=> ADP + Orthophosphate + Succinyl-CoA (R00405, EC 6.2.1.5). Catalysed by succinyl-CoA synthetase alpha subunit: sucD (K7T73_06155); succinyl-CoA synthetase beta subunit: sucC (K7T73_06150). Alternatively: Succinyl-CoA + Acetate <=> Acetyl-CoA + Succinate (R10343, EC 2.8.3.18). Catalysed by succinyl-CoA:acetate CoA-transferase: K7T73_19110.
(8) Succinate <=> Fumarate. Quinone + Succinate <=> Hydroquinone + Fumarate (R02164, EC 1.3.5.1). Catalysed by succinate dehydrogenase flavoprotein subunit: sdhA (K7T73_14235); succinate dehydrogenase iron-sulfur subunit: sdhB (K7T73_14230); succinate dehydrogenase cytochrome b subunit: K7T73_14240.
(9) Fumarate <=> (S)-Malate. (S)-Malate <=> Fumarate + H2O (R01082, EC 4.2.1.2). Catalysed by fumarate hydratase, class I: K7T73_03240; fumarate hydratase, class II: fumC (K7T73_03740).
(10) (S)-Malate => Oxaloacetate. (S)-Malate + NAD+ <=> Oxaloacetate + NADH + H+ (R00342, EC 1.1.1.37). Catalysed by malate dehydrogenase: mdh (K7T73_14670), mdh (K7T73_18260). Alternatively: (S)-Malate + Quinone <=> Oxaloacetate + Hydroquinone (R00361, EC 1.1.5.4). Catalysed by malate dehydrogenase (quinone): K7T73_02485.

[Glycolysis, core module involving three-carbon compounds (module M00002, complete in this genome)]
(1) Glycerone phosphate <=> D-Glyceraldehyde 3-phosphate. D-Glyceraldehyde 3-phosphate <=> Glycerone phosphate (R01015, EC 5.3.1.1). Catalysed by triosephosphate isomerase (TIM): tpiA (K7T73_17070).
(2) D-Glyceraldehyde 3-phosphate <=> 3-Phospho-D-glyceroyl phosphate. D-Glyceraldehyde 3-phosphate + Orthophosphate + NAD+ <=> 3-Phospho-D-glyceroyl phosphate + NADH + H+ (R01061, EC 1.2.1.12, 1.2.1.59). Catalysed by glyceraldehyde 3-phosphate dehydrogenase (phosphorylating): gap (K7T73_17080); glyceraldehyde-3-phosphate dehydrogenase (NAD(P)+) (phosphorylating): K7T73_14625. Alternatively: D-Glyceraldehyde 3-phosphate + Orthophosphate + NADP+ <=> 3-Phospho-D-glyceroyl phosphate + NADPH + H+ (R01063, EC 1.2.1.59). Catalysed by glyceraldehyde-3-phosphate dehydrogenase (NAD(P)+) (phosphorylating): K7T73_14625.
(3) 3-Phospho-D-glyceroyl phosphate <=> 3-Phospho-D-glycerate. ATP + 3-Phospho-D-glycerate <=> ADP + 3-Phospho-D-glyceroyl phosphate (R01512, EC 2.7.2.3). Catalysed by phosphoglycerate kinase: K7T73_17075.
(4) 3-Phospho-D-glycerate <=> 2-Phospho-D-glycerate. 2-Phospho-D-glycerate <=> 3-Phospho-D-glycerate (R01518, EC 5.4.2.12). Catalysed by 2,3-bisphosphoglycerate-independent phosphoglycerate mutase: gpmI (K7T73_17065).
(5) 2-Phospho-D-glycerate <=> Phosphoenolpyruvate. 2-Phospho-D-glycerate <=> Phosphoenolpyruvate + H2O (R00658, EC 4.2.1.11). Catalysed by enolase 1/2/3: eno (K7T73_17060).
(6) Phosphoenolpyruvate => Pyruvate. ATP + Pyruvate <=> ADP + Phosphoenolpyruvate (R00200, EC 2.7.1.40). Catalysed by pyruvate kinase: K7T73_14295, pyk (K7T73_14700).

[Pentose phosphate pathway, non-oxidative phase, fructose-6P => ribose-5P (module M00007, complete in this genome)]
(1) D-Fructose 6-phosphate + D-Glyceraldehyde 3-phosphate <=> D-Erythrose 4-phosphate + D-Xylulose 5-phosphate (R01067, EC 2.2.1.1). Catalysed by transketolase: tkt (K7T73_07185).
(2) D-Erythrose 4-phosphate + D-Fructose 6-phosphate <=> Sedoheptulose 7-phosphate + D-Glyceraldehyde 3-phosphate. Sedoheptulose 7-phosphate + D-Glyceraldehyde 3-phosphate <=> D-Erythrose 4-phosphate + D-Fructose 6-phosphate (R08575, EC 2.2.1.2). Catalysed by transaldolase: fsa (K7T73_18860).
(3) Sedoheptulose 7-phosphate + D-Glyceraldehyde 3-phosphate <=> D-Ribose 5-phosphate + D-Xylulose 5-phosphate (R01641, EC 2.2.1.1). Catalysed by transketolase: tkt.
(4) D-Xylulose 5-phosphate <=> D-Ribulose 5-phosphate. D-Ribulose 5-phosphate <=> D-Xylulose 5-phosphate (R01529, EC 5.1.3.1). Catalysed by ribulose-phosphate 3-epimerase: rpe (K7T73_05995).
(5) D-Ribulose 5-phosphate <=> D-Ribose 5-phosphate. D-Ribose 5-phosphate <=> D-Ribulose 5-phosphate (R01056, EC 5.3.1.6). Catalysed by ribose 5-phosphate isomerase B: rpiB (K7T73_18795).

[Glyoxylate cycle (module M00012, complete in this genome)]
(1) Acetyl-CoA + Oxaloacetate <=> Citrate. Reaction R00351 (citZ), as in step 1 of module M00009.
(2) Citrate => cis-Aconitate. Reaction R01325 (K7T73_02175, acnA), as in step 2 of module M00009.
(3) cis-Aconitate => Isocitrate. Reaction R01900 (K7T73_02175, acnA), as in step 2 of module M00009.
(4) Isocitrate => Glyoxylate. Isocitrate <=> Succinate + Glyoxylate (R00479, EC 4.1.3.1). Catalysed by isocitrate/methylisocitrate lyase: aceA (K7T73_02375).
(5) Acetyl-CoA + Glyoxylate <=> (S)-Malate. (S)-Malate + CoA <=> Acetyl-CoA + H2O + Glyoxylate (R00472, EC 2.3.3.9). Catalysed by malate synthase: K7T73_05200.
(6) (S)-Malate <=> Oxaloacetate. Reaction R00342 (mdh), as in step 10 of module M00009.

[Glycine cleavage system (module M00621, complete in this genome)]
(1) Glycine + Lipoylprotein <=> [Protein]-S8-aminomethyldihydrolipoyllysine + CO2 (R03425, EC 1.4.4.2). Catalysed by glycine cleavage system P protein (glycine dehydrogenase) subunit 1: gcvPA (K7T73_08170), gcvPA (K7T73_12285); glycine cleavage system P protein (glycine dehydrogenase) subunit 2: gcvPB (K7T73_08175), gcvPB (K7T73_12280).
(2) [Protein]-S8-aminomethyldihydrolipoyllysine + Tetrahydrofolate <=> Dihydrolipoylprotein + 5,10-Methylenetetrahydrofolate + Ammonia (R04125, EC 2.1.2.10). Catalysed by glycine cleavage system T protein (aminomethyltransferase): gcvT (K7T73_12290).
(3) Dihydrolipoylprotein => Lipoylprotein. Dihydrolipoylprotein + NAD+ <=> Lipoylprotein + NADH + H+ (R03815, EC 1.8.1.4). Catalysed by dihydrolipoyl dehydrogenase: lpdA.
(4) From the substrate of step 2: Glycine + Tetrahydrofolate => Ammonia + 5,10-Methylenetetrahydrofolate. Glycine + Tetrahydrofolate + NAD+ <=> 5,10-Methylenetetrahydrofolate + Ammonia + CO2 + NADH + H+ (R01221, EC 1.4.1.27). Catalysed by glycine cleavage system P protein (glycine dehydrogenase) subunit 1: gcvPA; glycine cleavage system P protein (glycine dehydrogenase) subunit 2: gcvPB; dihydrolipoyl dehydrogenase: lpdA; glycine cleavage system T protein (aminomethyltransferase): gcvT; glycine cleavage system H protein: gcvH (K7T73_16200).

[Serine biosynthesis, glycerate-3P => serine (module M00020, complete in this genome)]
(1) 3-Phospho-D-glycerate => 3-Phosphonooxypyruvate. 3-Phospho-D-glycerate + NAD+ <=> 3-Phosphonooxypyruvate + NADH + H+ (R01513, EC 1.1.1.95). Catalysed by D-3-phosphoglycerate dehydrogenase / 2-oxoglutarate reductase: K7T73_16410, K7T73_18075.
(2) 3-Phosphonooxypyruvate => O-Phospho-L-serine. O-Phospho-L-serine + 2-Oxoglutarate <=> 3-Phosphonooxypyruvate + L-Glutamate (R04173, EC 2.6.1.52). Catalysed by phosphoserine aminotransferase: serC (K7T73_18080).
(3) O-Phospho-L-serine => L-Serine. O-Phospho-L-serine + H2O <=> L-Serine + Orthophosphate (R00582, EC 3.1.3.3). Catalysed by phosphoserine phosphatase: K7T73_01620.

[Cysteine biosynthesis, serine => cysteine (module M00021, complete in this genome)]
(1) L-Serine => O-Acetyl-L-serine. L-Serine + Acetyl-CoA <=> O-Acetyl-L-serine + CoA (R00586, EC 2.3.1.30). Catalysed by serine O-acetyltransferase: cysE (K7T73_00560).
(2) O-Acetyl-L-serine + Hydrogen sulfide => L-Cysteine. O-Acetyl-L-serine + Hydrogen sulfide <=> L-Cysteine + Acetate (R00897, EC 2.5.1.47). Catalysed by cysteine synthase: cysK (K7T73_00405), cysK (K7T73_15030).

[Phosphate acetyltransferase-acetate kinase pathway, acetyl-CoA => acetate (module M00579, complete in this genome)]
(1) Acetyl-CoA <=> Acetyl phosphate. Acetyl-CoA + Orthophosphate <=> CoA + Acetyl phosphate (R00230, EC 2.3.1.8). Catalysed by phosphate acetyltransferase: pta (K7T73_19005); putative phosphotransacetylase: pduL (K7T73_18275).
(2) Acetyl phosphate <=> Acetate. ATP + Acetate <=> ADP + Acetyl phosphate (R00315, EC 2.7.2.1). Catalysed by acetate kinase: K7T73_14810.

[Reductive pentose phosphate cycle (Calvin cycle) (module M00165, partly present)]
(1) CO2 + D-Ribulose 1,5-bisphosphate => 3-Phospho-D-glycerate. Reaction R00024. No gene is listed for this step.
(2) 3-Phospho-D-glycerate <=> 3-Phospho-D-glyceroyl phosphate. Reaction R01512 (K7T73_17075), as in step 3 of module M00002.
(3) 3-Phospho-D-glyceroyl phosphate <=> D-Glyceraldehyde 3-phosphate. Reaction R01061 (gap, K7T73_14625), as in step 2 of module M00002. Alternatively: Reaction R01063 (K7T73_14625), as in step 2 of module M00002.
(4) D-Glyceraldehyde 3-phosphate <=> Glycerone phosphate. Reaction R01015 (tpiA), as in step 1 of module M00002.
(5) D-Glyceraldehyde 3-phosphate + Glycerone phosphate <=> D-Fructose 1,6-bisphosphate. D-Fructose 1,6-bisphosphate <=> Glycerone phosphate + D-Glyceraldehyde 3-phosphate (R01068, EC 4.1.2.13). Catalysed by fructose-bisphosphate aldolase, class II: K7T73_18865.
(6) D-Fructose 1,6-bisphosphate => D-Fructose 6-phosphate. D-Fructose 1,6-bisphosphate + H2O <=> D-Fructose 6-phosphate + Orthophosphate (R00762, EC 3.1.3.11). Catalysed by fructose-1,6-bisphosphatase II: glpX (K7T73_18850).
(7) D-Fructose 6-phosphate + D-Glyceraldehyde 3-phosphate <=> D-Erythrose 4-phosphate + D-Xylulose 5-phosphate. Reaction R01067 (tkt), as in step 1 of module M00007.
(8) D-Erythrose 4-phosphate + Glycerone phosphate => Sedoheptulose 1,7-bisphosphate. Sedoheptulose 1,7-bisphosphate <=> Glycerone phosphate + D-Erythrose 4-phosphate (R01829, EC 4.1.2.13). Catalysed by fructose-bisphosphate aldolase, class II: K7T73_18865.
(9) From the product of step 7: D-Erythrose 4-phosphate + D-Fructose 6-phosphate <=> Sedoheptulose 7-phosphate + D-Glyceraldehyde 3-phosphate. Reaction R08575 (fsa), as in step 2 of module M00007.
(10) From the product of step 8: Sedoheptulose 1,7-bisphosphate => Sedoheptulose 7-phosphate. Reaction R01845. No gene is listed for this step.
(11) Sedoheptulose 7-phosphate + D-Glyceraldehyde 3-phosphate <=> D-Ribose 5-phosphate + D-Xylulose 5-phosphate. Reaction R01641 (tkt), as in step 3 of module M00007.
(12) D-Ribose 5-phosphate <=> D-Ribulose 5-phosphate. Reaction R01056 (rpiB), as in step 5 of module M00007.
(13) From the product of step 11: D-Xylulose 5-phosphate <=> D-Ribulose 5-phosphate. Reaction R01529 (rpe), as in step 4 of module M00007.
(14) D-Ribulose 5-phosphate => D-Ribulose 1,5-bisphosphate. Reaction R01523. No gene is listed for this step.

[Reductive citrate cycle (Arnon-Buchanan cycle) (module M00173, partly present)]
(1) Acetyl-CoA <=> Pyruvate. 2 Reduced ferredoxin + Acetyl-CoA + CO2 + 2 H+ <=> 2 Oxidized ferredoxin + Pyruvate + CoA (R01196, EC 1.2.7.11). Catalysed by 2-oxoglutarate/2-oxoacid ferredoxin oxidoreductase subunit alpha: K7T73_06610; 2-oxoglutarate/2-oxoacid ferredoxin oxidoreductase subunit beta: K7T73_06615.
(2) Pyruvate => Phosphoenolpyruvate. Reaction R00199 or R00206. No gene is listed for this step.
(3) Phosphoenolpyruvate => Oxaloacetate. Reaction R00345. No gene is listed for this step.
* Alternative to steps 2-3: Pyruvate => Oxaloacetate. ATP + Pyruvate + HCO3- <=> ADP + Orthophosphate + Oxaloacetate (R00344, EC 6.4.1.1). Catalysed by pyruvate carboxylase: pyc (K7T73_05580), pyc (K7T73_20465).
(4) Oxaloacetate <=> (S)-Malate. Reaction R00342 (mdh), as in step 10 of module M00009.
(5) (S)-Malate <=> Fumarate. Reaction R01082 (K7T73_03240, fumC), as in step 9 of module M00009.
(6) Fumarate <=> Succinate. Reaction R02164 (sdhA, sdhB, K7T73_14240), as in step 8 of module M00009.
(7) Succinate <=> Succinyl-CoA. Reaction R00405 (sucD, sucC), as in step 7 of module M00009.
(8) Succinyl-CoA <=> 2-Oxoglutarate. Reaction R01197 (K7T73_06610, K7T73_06615), as in the alternative to steps 4-5 of module M00009.
(9) 2-Oxoglutarate <=> Isocitrate. Reaction R00267 (icd), as in step 3 of module M00009.
(10) Isocitrate => cis-Aconitate. Reaction R01900 (K7T73_02175, acnA), as in step 2 of module M00009.
(11) cis-Aconitate => Citrate. Reaction R01325 (K7T73_02175, acnA), as in step 2 of module M00009.
(12) Citrate => (3S)-Citryl-CoA. Reaction R01322. No gene is listed for this step.
(13) (3S)-Citryl-CoA => Oxaloacetate + Acetyl-CoA. Reaction R00354. No gene is listed for this step.

[Propanoyl-CoA metabolism, propanoyl-CoA => succinyl-CoA (module M00741, partly present)]
(1) Propanoyl-CoA => (S)-Methylmalonyl-CoA. ATP + Propanoyl-CoA + HCO3- <=> ADP + Orthophosphate + (S)-Methylmalonyl-CoA (R01859, EC 6.4.1.3). Catalysed by propionyl-CoA carboxylase beta subunit: K7T73_12010.
(2) (S)-Methylmalonyl-CoA => (R)-Methylmalonyl-CoA. (R)-Methylmalonyl-CoA <=> (S)-Methylmalonyl-CoA (R02765, EC 5.1.99.1). Catalysed by methylmalonyl-CoA/ethylmalonyl-CoA epimerase: mce (K7T73_12015).
(3) (R)-Methylmalonyl-CoA <=> Succinyl-CoA (R00833, EC 5.4.99.2). Catalysed by methylmalonyl-CoA mutase: scpA (K7T73_12040), K7T73_12045.

[Further reactions]
* Acetyl-CoA => Malonyl-CoA. ATP + Acetyl-CoA + HCO3- <=> ADP + Orthophosphate + Malonyl-CoA (R00742, EC 6.4.1.2). Catalysed by acetyl-CoA carboxylase, biotin carboxylase subunit: K7T73_06710, accC (K7T73_12175), K7T73_19400; acetyl-CoA carboxylase carboxyl transferase subunit alpha: accA (K7T73_14710); acetyl-CoA carboxylase carboxyl transferase subunit beta: accD (K7T73_14715); acetyl-CoA carboxylase biotin carboxyl carrier protein: K7T73_06715, accB (K7T73_12180), K7T73_19405.
* Crotonoyl-CoA <=> (S)-3-Hydroxybutanoyl-CoA. (S)-3-Hydroxybutanoyl-CoA <=> Crotonoyl-CoA + H2O (R03026, EC 4.2.1.150). Catalysed by short-chain-enoyl-CoA hydratase: K7T73_06725, K7T73_17825.
* (S)-3-Hydroxybutanoyl-CoA <=> Acetoacetyl-CoA. (S)-3-Hydroxybutanoyl-CoA + NAD+ <=> Acetoacetyl-CoA + NADH + H+ (R01975, EC 1.1.1.35). Catalysed by 3-hydroxyacyl-CoA dehydrogenase: K7T73_16220.
* Acetoacetyl-CoA <=> Acetyl-CoA. 2 Acetyl-CoA <=> CoA + Acetoacetyl-CoA (R00238, EC 2.3.1.9). Catalysed by acetyl-CoA C-acetyltransferase: K7T73_14400, K7T73_14580, K7T73_18920.
* (2S)-Ethylmalonyl-CoA <=> (2R)-Ethylmalonyl-CoA (R09979, EC 5.1.99.1). Catalysed by methylmalonyl-CoA/ethylmalonyl-CoA epimerase: mce.
* D-Fructose 6-phosphate => D-Fructose 1,6-bisphosphate. ATP + D-Fructose 6-phosphate <=> ADP + D-Fructose 1,6-bisphosphate (R00756, EC 2.7.1.11). Catalysed by 6-phosphofructokinase 1: pfkA (K7T73_14705).
* Hydrogen peroxide => Oxygen. 2 Hydrogen peroxide <=> Oxygen + 2 H2O (R00009, EC 1.11.1.6). Catalysed by catalase: K7T73_19335, katA (K7T73_19425).
* Glycine => L-Serine. 5,10-Methylenetetrahydrofolate + Glycine + H2O <=> Tetrahydrofolate + L-Serine (R00945, EC 2.1.2.1). Catalysed by glycine hydroxymethyltransferase: K7T73_18785.
* (S)-Malate <=> Pyruvate. (S)-Malate + NAD+ <=> Pyruvate + CO2 + NADH + H+ (R00214, EC 1.1.1.38). Catalysed by malate dehydrogenase (oxaloacetate-decarboxylating): K7T73_05225, K7T73_14725.
* Acetate => Acetyl-CoA. ATP + Acetate + CoA <=> AMP + Diphosphate + Acetyl-CoA (R00235, EC 6.2.1.1). Catalysed by acetyl-CoA synthetase: K7T73_14855, acsA (K7T73_14905).
* Formate + Tetrahydrofolate => 10-Formyltetrahydrofolate. Tetrahydrofolate + Formate + ATP <=> ADP + Orthophosphate + 10-Formyltetrahydrofolate (R00943, EC 6.3.4.3). Catalysed by formate--tetrahydrofolate ligase: K7T73_08260.
* 10-Formyltetrahydrofolate => 5,10-Methenyltetrahydrofolate. 5,10-Methenyltetrahydrofolate + H2O <=> 10-Formyltetrahydrofolate + H+ (R01655, EC 3.5.4.9). Catalysed by methylenetetrahydrofolate dehydrogenase (NADP+) / methenyltetrahydrofolate cyclohydrolase: folD (K7T73_12160).
* 5,10-Methenyltetrahydrofolate => 5,10-Methylenetetrahydrofolate. 5,10-Methylenetetrahydrofolate + NADP+ <=> 5,10-Methenyltetrahydrofolate + NADPH (R01220, EC 1.5.1.5). Catalysed by methylenetetrahydrofolate dehydrogenase (NADP+) / methenyltetrahydrofolate cyclohydrolase: folD.
* Propanoyl-CoA => Propenoyl-CoA. Electron-transferring flavoprotein + Propanoyl-CoA <=> Reduced electron-transferring flavoprotein + Propenoyl-CoA (R04432, EC 1.3.8.1). Catalysed by butyryl-CoA dehydrogenase: K7T73_18905.
* 3-Oxopropanoate => Acetyl-CoA. 3-Oxopropanoate + CoA + NAD+ <=> Acetyl-CoA + CO2 + NADH + H+ (R00705, EC 1.2.1.18, 1.2.1.27). Catalysed by malonate-semialdehyde dehydrogenase (acetylating) / methylmalonate-semialdehyde dehydrogenase: K7T73_04725, K7T73_19645.
* 3-Oxopropanoate => Acetyl-CoA. 3-Oxopropanoate + CoA + NADP+ <=> Acetyl-CoA + CO2 + NADPH + H+ (R00706, EC 1.2.1.18). Catalysed by malonate-semialdehyde dehydrogenase (acetylating) / methylmalonate-semialdehyde dehydrogenase: K7T73_04725, K7T73_19645.
* Oxaloacetate => Phosphoenolpyruvate. ATP + Oxaloacetate <=> ADP + Phosphoenolpyruvate + CO2 (R00341, EC 4.1.1.49). Catalysed by phosphoenolpyruvate carboxykinase (ATP): pckA (K7T73_15120).
* D-Ribose 5-phosphate <=> 5-Phospho-alpha-D-ribose 1-diphosphate. ATP + D-Ribose 5-phosphate <=> AMP + 5-Phospho-alpha-D-ribose 1-diphosphate (R01049, EC 2.7.6.1). Catalysed by ribose-phosphate pyrophosphokinase: K7T73_00290.
* 2-Oxoglutarate <=> L-Glutamate. L-Glutamate + NADP+ + H2O <=> 2-Oxoglutarate + Ammonia + NADPH + H+ (R00248, EC 1.4.1.3). Catalysed by glutamate dehydrogenase (NAD(P)+): K7T73_16405.
* (Z)-But-2-ene-1,2,3-tricarboxylate <=> (2S,3R)-3-Hydroxybutane-1,2,3-tricarboxylate. (2S,3R)-3-Hydroxybutane-1,2,3-tricarboxylate <=> (Z)-But-2-ene-1,2,3-tricarboxylate + H2O (R04425, EC 4.2.1.99). Catalysed by aconitate hydratase A / 2-methylisocitrate dehydratase: acnA.
* Pyruvate => Acetyl-CoA. Pyruvate + CoA + NAD+ <=> Acetyl-CoA + CO2 + NADH + H+ (R00209, EC 1.2.1.104). Catalysed by pyruvate dehydrogenase E1 component subunit alpha: pdhA (K7T73_05470), pdhA (K7T73_17295); pyruvate dehydrogenase E1 component subunit beta: K7T73_05475; dihydrolipoyl dehydrogenase: lpdA; pyruvate dehydrogenase E2 component (dihydrolipoyllysine-residue acetyltransferase): K7T73_05480, K7T73_18020.
* Butanoyl-CoA => Crotonoyl-CoA. Butanoyl-CoA + FAD <=> FADH2 + Crotonoyl-CoA (R01175, EC 1.3.8.1). Catalysed by butyryl-CoA dehydrogenase: K7T73_18905.
* (S)-3-Hydroxybutanoyl-CoA <=> Acetoacetyl-CoA. (S)-3-Hydroxybutanoyl-CoA + NADP+ <=> Acetoacetyl-CoA + NADPH + H+ (R01976, EC 1.1.1.157). Catalysed by 3-hydroxybutyryl-CoA dehydrogenase: K7T73_17835, K7T73_18915.
* 2-Oxoglutarate => Succinyl-CoA. 2-Oxoglutarate + CoA + NAD+ <=> Succinyl-CoA + CO2 + NADH + H+ (R08549, EC 1.2.1.105). Catalysed by 2-oxoglutarate dehydrogenase E1 component: K7T73_07860; dihydrolipoyl dehydrogenase: lpdA; 2-oxoglutarate dehydrogenase E2 component (dihydrolipoamide succinyltransferase): odhB.
* L-Serine => Ammonia + Pyruvate. L-Serine <=> Pyruvate + Ammonia (R00220, EC 4.3.1.17, 4.3.1.19). Catalysed by L-serine dehydratase: sdaAB (K7T73_06030), sdaAA (K7T73_06035); threonine dehydratase: ilvA (K7T73_19075).
* Formate => CO2. Formate + NAD+ <=> H+ + CO2 + NADH (R00519, EC 1.17.1.9). Catalysed by formate dehydrogenase major subunit: fdhF (K7T73_04490), fdhF (K7T73_04610), fdhF (K7T73_16610).
* Formaldehyde => Formate. S-(Hydroxymethyl)glutathione + NAD+ <=> S-Formylglutathione + NADH + H+ (R06983, EC 1.1.1.284). Catalysed by S-(hydroxymethyl)glutathione dehydrogenase / alcohol dehydrogenase: K7T73_03605.
* Formamide => Formate + Ammonia. Formamide + H2O <=> Formate + Ammonia (R00524, EC 3.5.1.49). Catalysed by formamidase: K7T73_17510.

[Modules complete in this genome]
* Serine biosynthesis, glycerate-3P => serine (M00020)
* Cysteine biosynthesis, serine => cysteine (M00021)
* Citrate cycle, first carbon oxidation, oxaloacetate => 2-oxoglutarate (M00010)
* Citrate cycle, second carbon oxidation, 2-oxoglutarate => oxaloacetate (M00011)
* Glyoxylate cycle (M00012)
* Glycolysis, core module involving three-carbon compounds (M00002)
* PRPP biosynthesis, ribose-5P => PRPP (M00005)
* Pentose phosphate pathway, non-oxidative phase, fructose-6P => ribose-5P (M00007)
* Citrate cycle (TCA cycle, Krebs cycle) (M00009)
* Glycine cleavage system (M00621)
* Phosphate acetyltransferase-acetate kinase pathway, acetyl-CoA => acetate (M00579)
* Pyruvate oxidation, pyruvate => acetyl-CoA (M00307)
